Pentose and glucuronate interconversions in Helicobacter pylori Hp H 3
Subsystem of AGORA2 Helicobacter pylori Hp H 3, a genome-scale metabolic model of Helicobacter pylori Hp H 3, version 2.01. It holds 6 reactions and 7 genes.
Reactions are grouped by the subsystem they have in other AGORA2 strains.

reaction | equation | compartment | EC | gene rule | PMID
ARAI: L-arabinose isomerase | L-arabinose <-> L-Ribulose | cytoplasm | 5.3.1.4 | DV53_RS03125 | -
DDGLK: 2-dehydro-3-deoxygluconokinase | 2-Dehydro-3-deoxy-D-gluconate + ATP -> 2-Dehydro-3-deoxy-D-gluconate 6-phosphate + ADP + H+ | cytoplasm | 2.7.1.178, 2.7.1.45 | DV53_RS07555 | -
DRIBI: D ribose aldose ketose isomerase | D-ribose <-> D-ribulose | cytoplasm | - | DV53_RS09185 | -
GLHAH: D-Galactono-1,4-lactone hydroxyacylhydrolase | gamma-D-Galactonolactone + H2O <-> D-Galactonate + H+ | cytoplasm | - | WP_000173921.1 | -
RB5PE: L-ribulose-5-phosphate 3-epimerase | L-Ribulose 5-phosphate <-> L-Xylulose 5-phosphate | cytoplasm | - | 992059.3.1504_38.peg | -
XYLI1: xylose isomerase | aldehydo-D-xylose <-> D-xylulose | cytoplasm | 5.3.1.5 | DV53_RS08585 or WP_000957564.1 | -

Genes: DV53_RS03125, DV53_RS07555, DV53_RS09185, WP_000173921.1, 992059.3.1504_38.peg, DV53_RS08585, WP_000957564.1